# Biosynthesis of secondary metabolites - Streptomyces sp. RPA4-5 (part 1 of 3)
KEGG pathway srpa01110
Organism: Streptomyces sp. RPA4-5 (Prokaryotes > Bacteria > Actinomycetota > Streptomyces)
Genes are placed on KEGG's reference pathway by orthology. The organism may not use every step.
Only part of this genome's gene assignments is listed here.
Class: Pathway map

Valine/isoleucine biosynthesis, pyruvate => valine / 2-oxobutanoate => isoleucine (module M00019, complete in this genome)
(1) Pyruvate <=> (S)-2-Acetolactate. (S)-2-Acetolactate + CO2 <=> 2 Pyruvate (R00226, EC 2.2.1.6). Catalysed by acetolactate synthase I/II/III large subunit: HEP86_28430; acetolactate synthase I/III small subunit: ilvN (HEP86_28435).
(2) (S)-2-Acetolactate <=> 3-Hydroxy-3-methyl-2-oxobutanoic acid (R05071, EC 1.1.1.86). Catalysed by ketol-acid reductoisomerase: ilvC (HEP86_28440).
(3) 3-Hydroxy-3-methyl-2-oxobutanoic acid <=> (R)-2,3-Dihydroxy-3-methylbutanoate. (R)-2,3-Dihydroxy-3-methylbutanoate + NADP+ <=> 3-Hydroxy-3-methyl-2-oxobutanoic acid + NADPH + H+ (R04440, EC 1.1.1.86). Catalysed by ketol-acid reductoisomerase: ilvC.
  Alternative to steps 2-3: (S)-2-Acetolactate => (R)-2,3-Dihydroxy-3-methylbutanoate. (R)-2,3-Dihydroxy-3-methylbutanoate + NADP+ <=> (S)-2-Acetolactate + NADPH + H+ (R04439, EC 1.1.1.86). Catalysed by ketol-acid reductoisomerase: ilvC.
(4) (R)-2,3-Dihydroxy-3-methylbutanoate <=> 3-Methyl-2-oxobutanoic acid. (R)-2,3-Dihydroxy-3-methylbutanoate <=> 3-Methyl-2-oxobutanoic acid + H2O (R04441, EC 4.2.1.9). Catalysed by dihydroxy-acid dehydratase: ilvD (HEP86_23440).
(5) 3-Methyl-2-oxobutanoic acid <=> L-Valine. L-Valine + 2-Oxoglutarate <=> 3-Methyl-2-oxobutanoic acid + L-Glutamate (R01214, EC 2.6.1.42). Catalysed by branched-chain amino acid aminotransferase: HEP86_08570, HEP86_28520.
(6) New starting compound: 2-Oxobutanoate <=> (S)-2-Aceto-2-hydroxybutanoate. Pyruvate + 2-Oxobutanoate <=> (S)-2-Aceto-2-hydroxybutanoate + CO2 (R08648, EC 2.2.1.6). Catalysed by acetolactate synthase I/II/III large subunit: HEP86_28430; acetolactate synthase I/III small subunit: ilvN.
(7) (S)-2-Aceto-2-hydroxybutanoate <=> (R)-3-Hydroxy-3-methyl-2-oxopentanoate (R05069, EC 1.1.1.86). Catalysed by ketol-acid reductoisomerase: ilvC.
(8) (R)-3-Hydroxy-3-methyl-2-oxopentanoate <=> (R)-2,3-Dihydroxy-3-methylpentanoate. (R)-2,3-Dihydroxy-3-methylpentanoate + NADP+ <=> (R)-3-Hydroxy-3-methyl-2-oxopentanoate + NADPH + H+ (R05068, EC 1.1.1.86). Catalysed by ketol-acid reductoisomerase: ilvC.
(9) (R)-2,3-Dihydroxy-3-methylpentanoate <=> (S)-3-Methyl-2-oxopentanoic acid. (R)-2,3-Dihydroxy-3-methylpentanoate <=> (S)-3-Methyl-2-oxopentanoic acid + H2O (R05070, EC 4.2.1.9). Catalysed by dihydroxy-acid dehydratase: ilvD.
(10) (S)-3-Methyl-2-oxopentanoic acid <=> L-Isoleucine. L-Isoleucine + 2-Oxoglutarate <=> (S)-3-Methyl-2-oxopentanoic acid + L-Glutamate (R02199, EC 2.6.1.42). Catalysed by branched-chain amino acid aminotransferase: HEP86_08570, HEP86_28520.

Histidine biosynthesis, PRPP => histidine (module M00026, complete in this genome)
(1) 5-Phospho-alpha-D-ribose 1-diphosphate <=> 1-(5-Phospho-D-ribosyl)-ATP. 1-(5-Phospho-D-ribosyl)-ATP + Diphosphate <=> ATP + 5-Phospho-alpha-D-ribose 1-diphosphate (R01071, EC 2.4.2.17). Catalysed by ATP phosphoribosyltransferase: HEP86_08025.
(2) 1-(5-Phospho-D-ribosyl)-ATP <=> Phosphoribosyl-AMP. 1-(5-Phospho-D-ribosyl)-ATP + H2O <=> Phosphoribosyl-AMP + Diphosphate (R04035, EC 3.6.1.31). Catalysed by phosphoribosyl-ATP pyrophosphohydrolase: HEP86_08030.
(3) Phosphoribosyl-AMP <=> 5-(5-Phospho-D-ribosylaminoformimino)-1-(5-phosphoribosyl)-imidazole-4-carboxamide. Phosphoribosyl-AMP + H2O <=> 5-(5-Phospho-D-ribosylaminoformimino)-1-(5-phosphoribosyl)-imidazole-4-carboxamide (R04037, EC 3.5.4.19). Catalysed by phosphoribosyl-AMP cyclohydrolase: hisI (HEP86_11380).
(4) 5-(5-Phospho-D-ribosylaminoformimino)-1-(5-phosphoribosyl)-imidazole-4-carboxamide <=> N-(5'-Phospho-D-1'-ribulosylformimino)-5-amino-1-(5''-phospho-D-ribosyl)-4-imidazolecarboxamide (R04640, EC 5.3.1.16). Catalysed by phosphoribosyl isomerase A: priA (HEP86_11435).
(5) N-(5'-Phospho-D-1'-ribulosylformimino)-5-amino-1-(5''-phospho-D-ribosyl)-4-imidazolecarboxamide <=> D-erythro-1-(Imidazol-4-yl)glycerol 3-phosphate. N-(5'-Phospho-D-1'-ribulosylformimino)-5-amino-1-(5''-phospho-D-ribosyl)-4-imidazolecarboxamide + L-Glutamine <=> D-erythro-1-(Imidazol-4-yl)glycerol 3-phosphate + 1-(5'-Phosphoribosyl)-5-amino-4-imidazolecarboxamide + L-Glutamate (R04558, EC 4.3.2.10). Catalysed by imidazole glycerol-phosphate synthase subunit HisF: hisF (HEP86_11425); imidazole glycerol-phosphate synthase subunit HisH: hisH (HEP86_11440).
(6) D-erythro-1-(Imidazol-4-yl)glycerol 3-phosphate <=> 3-(Imidazol-4-yl)-2-oxopropyl phosphate. D-erythro-1-(Imidazol-4-yl)glycerol 3-phosphate <=> 3-(Imidazol-4-yl)-2-oxopropyl phosphate + H2O (R03457, EC 4.2.1.19). Catalysed by imidazoleglycerol-phosphate dehydratase: hisB (HEP86_11450).
(7) 3-(Imidazol-4-yl)-2-oxopropyl phosphate <=> L-Histidinol phosphate. L-Histidinol phosphate + 2-Oxoglutarate <=> 3-(Imidazol-4-yl)-2-oxopropyl phosphate + L-Glutamate (R03243, EC 2.6.1.9). Catalysed by histidinol-phosphate aminotransferase: HEP86_03370, HEP86_10575, HEP86_11455, hisC (HEP86_21000).
(8) L-Histidinol phosphate <=> L-Histidinol. L-Histidinol phosphate + H2O <=> L-Histidinol + Orthophosphate (R03013, EC 3.1.3.15). Catalysed by histidinol-phosphatase: hisN (HEP86_26915).
(9) L-Histidinol <=> L-Histidinal. L-Histidinol + NAD+ <=> L-Histidinal + NADH + H+ (R03012, EC 1.1.1.23). Catalysed by histidinol dehydrogenase: hisD (HEP86_11460).
(10) L-Histidinal <=> L-Histidine. L-Histidinal + H2O + NAD+ <=> L-Histidine + NADH + H+ (R01163, EC 1.1.1.23). Catalysed by histidinol dehydrogenase: hisD.

Riboflavin biosynthesis, plants and bacteria, GTP => riboflavin/FMN/FAD (module M00125, complete in this genome)
(1) GTP <=> 2,5-Diamino-6-(5-phospho-D-ribosylamino)pyrimidin-4(3H)-one. GTP + 4 H2O <=> Formate + 2,5-Diamino-6-(5-phospho-D-ribosylamino)pyrimidin-4(3H)-one + 2 Orthophosphate (R00425, EC 3.5.4.25). Catalysed by GTP cyclohydrolase II: ribA (HEP86_05515), ribA (HEP86_38735); 3,4-dihydroxy 2-butanone 4-phosphate synthase / GTP cyclohydrolase II: HEP86_08040.
(2) 2,5-Diamino-6-(5-phospho-D-ribosylamino)pyrimidin-4(3H)-one <=> 5-Amino-6-(5'-phosphoribosylamino)uracil. 2,5-Diamino-6-(5-phospho-D-ribosylamino)pyrimidin-4(3H)-one + H2O <=> 5-Amino-6-(5'-phosphoribosylamino)uracil + Ammonia (R03459, EC 3.5.4.26). Catalysed by diaminohydroxyphosphoribosylaminopyrimidine deaminase / 5-amino-6-(5-phosphoribosylamino)uracil reductase: HEP86_05525, ribD (HEP86_08055), ribD (HEP86_38740).
(3) 5-Amino-6-(5'-phosphoribosylamino)uracil <=> 5-Amino-6-(5'-phospho-D-ribitylamino)uracil. 5-Amino-6-(5'-phospho-D-ribitylamino)uracil + NADP+ <=> 5-Amino-6-(5'-phosphoribosylamino)uracil + NADPH + H+ (R03458, EC 1.1.1.193). Catalysed by diaminohydroxyphosphoribosylaminopyrimidine deaminase / 5-amino-6-(5-phosphoribosylamino)uracil reductase: HEP86_05525, ribD.
(4) 5-Amino-6-(5'-phospho-D-ribitylamino)uracil <=> 5-Amino-6-(1-D-ribitylamino)uracil. 5-Amino-6-(5'-phospho-D-ribitylamino)uracil + H2O <=> 5-Amino-6-(1-D-ribitylamino)uracil + Orthophosphate (R07280, EC 3.1.3.104). Catalysed by FMN hydrolase / 5-amino-6-(5-phospho-D-ribitylamino)uracil phosphatase: HEP86_33270.
(5) New starting compound: D-Ribulose 5-phosphate <=> L-3,4-Dihydroxybutan-2-one 4-phosphate. D-Ribulose 5-phosphate <=> L-3,4-Dihydroxybutan-2-one 4-phosphate + Formate (R07281, EC 4.1.99.12). Catalysed by 3,4-dihydroxy 2-butanone 4-phosphate synthase / GTP cyclohydrolase II: HEP86_08040.
(6) 5-Amino-6-(1-D-ribitylamino)uracil + L-3,4-Dihydroxybutan-2-one 4-phosphate <=> 6,7-Dimethyl-8-(D-ribityl)lumazine. 5-Amino-6-(1-D-ribitylamino)uracil + L-3,4-Dihydroxybutan-2-one 4-phosphate <=> 6,7-Dimethyl-8-(D-ribityl)lumazine + 2 H2O + Orthophosphate (R04457, EC 2.5.1.78). Catalysed by 6,7-dimethyl-8-ribityllumazine synthase: HEP86_08035.
(7) 6,7-Dimethyl-8-(D-ribityl)lumazine <=> Riboflavin. 2 6,7-Dimethyl-8-(D-ribityl)lumazine <=> Riboflavin + 5-Amino-6-(1-D-ribitylamino)uracil (R00066, EC 2.5.1.9). Catalysed by riboflavin synthase: HEP86_08050.
(8) Riboflavin <=> FMN. ATP + Riboflavin <=> ADP + FMN (R00549, EC 2.7.1.26). Catalysed by riboflavin kinase / FMN adenylyltransferase: HEP86_29280.
(9) FMN <=> FAD. ATP + FMN <=> Diphosphate + FAD (R00161, EC 2.7.7.2). Catalysed by riboflavin kinase / FMN adenylyltransferase: HEP86_29280.

C5 isoprenoid biosynthesis, non-mevalonate pathway (module M00096, complete in this genome)
(1) D-Glyceraldehyde 3-phosphate + Pyruvate <=> 1-Deoxy-D-xylulose 5-phosphate. Pyruvate + D-Glyceraldehyde 3-phosphate <=> 1-Deoxy-D-xylulose 5-phosphate + CO2 (R05636, EC 2.2.1.7). Catalysed by 1-deoxy-D-xylulose-5-phosphate synthase: HEP86_02935, HEP86_30815.
(2) 1-Deoxy-D-xylulose 5-phosphate <=> 2-C-Methyl-D-erythritol 4-phosphate. 2-C-Methyl-D-erythritol 4-phosphate + NADP+ <=> 1-Deoxy-D-xylulose 5-phosphate + NADPH + H+ (R05688, EC 1.1.1.267). Catalysed by 1-deoxy-D-xylulose-5-phosphate reductoisomerase: HEP86_29190.
(3) 2-C-Methyl-D-erythritol 4-phosphate <=> 4-(Cytidine 5'-diphospho)-2-C-methyl-D-erythritol. 2-C-Methyl-D-erythritol 4-phosphate + CTP <=> 4-(Cytidine 5'-diphospho)-2-C-methyl-D-erythritol + Diphosphate (R05633, EC 2.7.7.60). Catalysed by 2-C-methyl-D-erythritol 4-phosphate cytidylyltransferase: HEP86_24020.
(4) 4-(Cytidine 5'-diphospho)-2-C-methyl-D-erythritol <=> 2-Phospho-4-(cytidine 5'-diphospho)-2-C-methyl-D-erythritol. 4-(Cytidine 5'-diphospho)-2-C-methyl-D-erythritol + ATP <=> 2-Phospho-4-(cytidine 5'-diphospho)-2-C-methyl-D-erythritol + ADP (R05634, EC 2.7.1.148). Catalysed by 4-diphosphocytidyl-2-C-methyl-D-erythritol kinase: HEP86_17080.
(5) 2-Phospho-4-(cytidine 5'-diphospho)-2-C-methyl-D-erythritol <=> 2-C-Methyl-D-erythritol 2,4-cyclodiphosphate. 2-Phospho-4-(cytidine 5'-diphospho)-2-C-methyl-D-erythritol <=> 2-C-Methyl-D-erythritol 2,4-cyclodiphosphate + CMP (R05637, EC 4.6.1.12). Catalysed by 2-C-methyl-D-erythritol 2,4-cyclodiphosphate synthase: HEP86_24025.
(6) 2-C-Methyl-D-erythritol 2,4-cyclodiphosphate <=> 1-Hydroxy-2-methyl-2-butenyl 4-diphosphate. 2-C-Methyl-D-erythritol 2,4-cyclodiphosphate + 2 Reduced ferredoxin <=> 1-Hydroxy-2-methyl-2-butenyl 4-diphosphate + H2O + 2 Oxidized ferredoxin (R08689, EC 1.17.7.1). Catalysed by (E)-4-hydroxy-3-methylbut-2-enyl-diphosphate synthase: ispG (HEP86_29200). Alternatively: 1-Hydroxy-2-methyl-2-butenyl 4-diphosphate + H2O + Oxidized flavodoxin <=> 2-C-Methyl-D-erythritol 2,4-cyclodiphosphate + Reduced flavodoxin (R10859, EC 1.17.7.3). Catalysed by (E)-4-hydroxy-3-methylbut-2-enyl-diphosphate synthase: ispG.
(7) 1-Hydroxy-2-methyl-2-butenyl 4-diphosphate <=> Isopentenyl diphosphate. 1-Hydroxy-2-methyl-2-butenyl 4-diphosphate + 2 Reduced ferredoxin + 2 H+ <=> Isopentenyl diphosphate + 2 Oxidized ferredoxin + H2O (R05884, EC 1.17.7.4). Catalysed by 4-hydroxy-3-methylbut-2-en-1-yl diphosphate reductase: HEP86_26265.
(8) Isopentenyl diphosphate <=> Dimethylallyl diphosphate (R01123, EC 5.3.3.2). Catalysed by isopentenyl-diphosphate Delta-isomerase: idi (HEP86_33695).

Siroheme biosynthesis, glutamyl-tRNA => siroheme (module M00846, complete in this genome)
(1) L-Glutamyl-tRNA(Glu) <=> (S)-4-Amino-5-oxopentanoate. L-Glutamyl-tRNA(Glu) + NADPH + H+ <=> (S)-4-Amino-5-oxopentanoate + tRNA(Glu) + NADP+ (R04109, EC 1.2.1.70). Catalysed by glutamyl-tRNA reductase: HEP86_18940.
(2) (S)-4-Amino-5-oxopentanoate <=> 5-Aminolevulinate. 5-Aminolevulinate <=> (S)-4-Amino-5-oxopentanoate (R02272, EC 5.4.3.8). Catalysed by glutamate-1-semialdehyde 2,1-aminomutase: hemL (HEP86_18790).
(3) 5-Aminolevulinate <=> Porphobilinogen. 2 5-Aminolevulinate <=> Porphobilinogen + 2 H2O (R00036, EC 4.2.1.24). Catalysed by porphobilinogen synthase: hemB (HEP86_18905).
(4) Porphobilinogen <=> Hydroxymethylbilane. 4 Porphobilinogen + H2O <=> Hydroxymethylbilane + 4 Ammonia (R00084, EC 2.5.1.61). Catalysed by hydroxymethylbilane synthase: hemC (HEP86_01145), hemC (HEP86_18935).
(5) Hydroxymethylbilane <=> Uroporphyrinogen III. Hydroxymethylbilane <=> Uroporphyrinogen III + H2O (R03165, EC 4.2.1.75). Catalysed by uroporphyrinogen-III synthase: HEP86_16080; uroporphyrinogen III methyltransferase / synthase: HEP86_18930.
(6) Uroporphyrinogen III <=> Precorrin 2. 2 S-Adenosyl-L-methionine + Uroporphyrinogen III <=> 2 S-Adenosyl-L-homocysteine + Precorrin 2 (R03194, EC 2.1.1.107). Catalysed by uroporphyrin-III C-methyltransferase / precorrin-2 dehydrogenase / sirohydrochlorin ferrochelatase: cobA (HEP86_08630); uroporphyrinogen III methyltransferase / synthase: HEP86_18930.
(7) Precorrin 2 <=> Sirohydrochlorin. Precorrin 2 + NAD+ <=> Sirohydrochlorin + NADH + H+ (R03947, EC 1.3.1.76). Catalysed by uroporphyrin-III C-methyltransferase / precorrin-2 dehydrogenase / sirohydrochlorin ferrochelatase: cobA.
(8) Sirohydrochlorin <=> Siroheme. Siroheme + 2 H+ <=> Fe2+ + Sirohydrochlorin (R02864, EC 4.99.1.4). Catalysed by uroporphyrin-III C-methyltransferase / precorrin-2 dehydrogenase / sirohydrochlorin ferrochelatase: cobA.

Glyoxylate cycle (module M00012, complete in this genome)
(1) Acetyl-CoA + Oxaloacetate <=> Citrate. Citrate + CoA <=> Acetyl-CoA + H2O + Oxaloacetate (R00351, EC 2.3.3.1). Catalysed by citrate synthase: HEP86_15150, HEP86_24655, HEP86_29910.
(2) Citrate <=> cis-Aconitate. Citrate <=> cis-Aconitate + H2O (R01325, EC 4.2.1.3). Catalysed by aconitate hydratase A / 2-methylisocitrate dehydratase: acnA (HEP86_30770).
(3) cis-Aconitate <=> Isocitrate. Isocitrate <=> cis-Aconitate + H2O (R01900, EC 4.2.1.3). Catalysed by aconitate hydratase A / 2-methylisocitrate dehydratase: acnA.
(4) Isocitrate <=> Glyoxylate. Isocitrate <=> Succinate + Glyoxylate (R00479, EC 4.1.3.1). Catalysed by isocitrate/methylisocitrate lyase: aceA (HEP86_03105).
(5) Acetyl-CoA + Glyoxylate <=> (S)-Malate. (S)-Malate + CoA <=> Acetyl-CoA + H2O + Glyoxylate (R00472, EC 2.3.3.9). Catalysed by malate synthase: HEP86_03110, HEP86_32005.
(6) (S)-Malate <=> Oxaloacetate. (S)-Malate + NAD+ <=> Oxaloacetate + NADH + H+ (R00342, EC 1.1.1.37). Catalysed by malate dehydrogenase: HEP86_25030.

Threonine biosynthesis, aspartate => homoserine => threonine (module M00018, complete in this genome)
(1) L-Aspartate <=> 4-Phospho-L-aspartate. ATP + L-Aspartate <=> ADP + 4-Phospho-L-aspartate (R00480, EC 2.7.2.4). Catalysed by aspartate kinase: HEP86_22225.
(2) 4-Phospho-L-aspartate <=> L-Aspartate 4-semialdehyde. L-Aspartate 4-semialdehyde + Orthophosphate + NADP+ <=> 4-Phospho-L-aspartate + NADPH + H+ (R02291, EC 1.2.1.11). Catalysed by aspartate-semialdehyde dehydrogenase: HEP86_14650, HEP86_22230.
(3) L-Aspartate 4-semialdehyde <=> L-Homoserine. L-Homoserine + NAD+ <=> L-Aspartate 4-semialdehyde + NADH + H+ (R01773, EC 1.1.1.3). Catalysed by homoserine dehydrogenase: HEP86_27535. Alternatively: L-Homoserine + NADP+ <=> L-Aspartate 4-semialdehyde + NADPH + H+ (R01775, EC 1.1.1.3). Catalysed by homoserine dehydrogenase: HEP86_27535.
(4) L-Homoserine <=> O-Phospho-L-homoserine. ATP + L-Homoserine <=> ADP + O-Phospho-L-homoserine (R01771, EC 2.7.1.39). Catalysed by homoserine kinase: HEP86_27545.
(5) O-Phospho-L-homoserine <=> L-Threonine. O-Phospho-L-homoserine + H2O <=> L-Threonine + Orthophosphate (R01466, EC 4.2.3.1). Catalysed by threonine synthase: HEP86_24250, HEP86_27540.

Lycopene biosynthesis, geranylgeranyl-PP => lycopene (module M00097, complete in this genome)
(1) Geranylgeranyl diphosphate <=> Prephytoene diphosphate. 2 Geranylgeranyl diphosphate <=> Diphosphate + Prephytoene diphosphate (R02065, EC 2.5.1.32). Catalysed by 15-cis-phytoene synthase: HEP86_05245, hpnD (HEP86_33740).
(2) Prephytoene diphosphate <=> 15-cis-Phytoene. Prephytoene diphosphate <=> Diphosphate + 15-cis-Phytoene (R04218, EC 2.5.1.32). Catalysed by 15-cis-phytoene synthase: HEP86_05245, hpnD.
(3) 15-cis-Phytoene <=> 15,9'-dicis-Phytofluene. Reaction R09653.
(4) 15,9'-dicis-Phytofluene <=> 9,15,9'-tricis-zeta-Carotene. Reaction R09654.
(5) 9,15,9'-tricis-zeta-Carotene <=> 9,9'-dicis-zeta-Carotene. Reaction R09655.
(6) 9,9'-dicis-zeta-Carotene <=> 7,9,9'-tricis-Neurosporene. Reaction R09656.
(7) 7,9,9'-tricis-Neurosporene <=> 7,9,7',9'-tetracis-Lycopene. Reaction R09658.
(8) 7,9,7',9'-tetracis-Lycopene <=> Lycopene. Reaction R07512.
(9) From the product of step 2: 15-cis-Phytoene <=> all-trans-Phytofluene. 15-cis-Phytoene + Acceptor <=> all-trans-Phytofluene + Reduced acceptor (R09692, EC 1.3.99.28, 1.3.99.29, 1.3.99.31). Catalysed by phytoene desaturase: crtI (HEP86_38585).
(10) all-trans-Phytofluene <=> all-trans-zeta-Carotene. all-trans-Phytofluene + Acceptor <=> all-trans-zeta-Carotene + Reduced acceptor (R04787, EC 1.3.99.28, 1.3.99.29, 1.3.99.31). Catalysed by phytoene desaturase: crtI.
(11) all-trans-zeta-Carotene <=> all-trans-Neurosporene. all-trans-zeta-Carotene + Reduced acceptor + Oxygen <=> all-trans-Neurosporene + 2 H2O + Acceptor (R04798, EC 1.3.99.26, 1.3.99.28, 1.3.99.31). Catalysed by phytoene desaturase: crtI.
(12) all-trans-Neurosporene <=> Lycopene. all-trans-Neurosporene + Reduced acceptor + Oxygen <=> Lycopene + Acceptor + 2 H2O (R04800, EC 1.3.99.26, 1.3.99.31). Catalysed by phytoene desaturase: crtI.

Ornithine-ammonia cycle (module M00978, complete in this genome)
(1) Ammonia <=> L-Glutamine. ATP + L-Glutamate + Ammonia <=> ADP + Orthophosphate + L-Glutamine (R00253, EC 6.3.1.2). Catalysed by glutamine synthetase: HEP86_09045, glnA (HEP86_12180), HEP86_12275, HEP86_12475, HEP86_31985, HEP86_34085.
(2) L-Glutamine <=> Carbamoyl phosphate. 2 ATP + L-Glutamine + HCO3- + H2O <=> 2 ADP + Orthophosphate + L-Glutamate + Carbamoyl phosphate (R00575, EC 6.3.5.5). Catalysed by carbamoyl-phosphate synthase large subunit: carB (HEP86_08245); carbamoyl-phosphate synthase small subunit: carA (HEP86_08250).
(3) Carbamoyl phosphate <=> L-Citrulline. Carbamoyl phosphate + L-Ornithine <=> Orthophosphate + L-Citrulline (R01398, EC 2.1.3.3). Catalysed by ornithine carbamoyltransferase: argF (HEP86_30610).
(4) L-Citrulline <=> N-(L-Arginino)succinate. ATP + L-Citrulline + L-Aspartate <=> AMP + Diphosphate + N-(L-Arginino)succinate (R01954, EC 6.3.4.5). Catalysed by argininosuccinate synthase: HEP86_08730.
(5) N-(L-Arginino)succinate <=> L-Arginine. N-(L-Arginino)succinate <=> Fumarate + L-Arginine (R01086, EC 4.3.2.1). Catalysed by argininosuccinate lyase: argH (HEP86_08725).
(6) L-Arginine <=> CO2 + Ammonia. L-Arginine + 2 H2O <=> L-Ornithine + CO2 + 2 Ammonia (R13308, EC 3.5.3.27). Catalysed by arginine dihydrolase: HEP86_12640, HEP86_21950.

Leucine biosynthesis, 2-oxoisovalerate => 2-oxoisocaproate (module M00432, complete in this genome)
(1) 3-Methyl-2-oxobutanoic acid + Acetyl-CoA <=> alpha-Isopropylmalate. alpha-Isopropylmalate + CoA <=> Acetyl-CoA + 3-Methyl-2-oxobutanoic acid + H2O (R01213, EC 2.3.3.13). Catalysed by 2-isopropylmalate synthase: leuA (HEP86_14080), HEP86_28560.
(2) alpha-Isopropylmalate <=> (2R,3S)-3-Isopropylmalate. alpha-Isopropylmalate <=> 2-Isopropylmaleate + H2O (R03968, EC 4.2.1.33). Catalysed by 3-isopropylmalate/(R)-2-methylmalate dehydratase large subunit: HEP86_03765, leuC (HEP86_28685); 3-isopropylmalate/(R)-2-methylmalate dehydratase small subunit: HEP86_03750, leuD (HEP86_28690). Then: (2R,3S)-3-Isopropylmalate <=> 2-Isopropylmaleate + H2O (R04001, EC 4.2.1.33). Catalysed by 3-isopropylmalate/(R)-2-methylmalate dehydratase large subunit: HEP86_03765, leuC; 3-isopropylmalate/(R)-2-methylmalate dehydratase small subunit: HEP86_03750, leuD.
(3) (2R,3S)-3-Isopropylmalate => 4-Methyl-2-oxopentanoate. (2R,3S)-3-Isopropylmalate + NAD+ <=> (2S)-2-Isopropyl-3-oxosuccinate + NADH + H+ (R04426, EC 1.1.1.85). Catalysed by 3-isopropylmalate dehydrogenase: HEP86_28515. Then: 4-Methyl-2-oxopentanoate + CO2 <=> (2S)-2-Isopropyl-3-oxosuccinate (R01652). Non-enzymatic.

C10-C20 isoprenoid biosynthesis, bacteria (module M00364, complete in this genome)
(1) Dimethylallyl diphosphate + Isopentenyl diphosphate <=> Geranyl diphosphate. Dimethylallyl diphosphate + Isopentenyl diphosphate <=> Diphosphate + Geranyl diphosphate (R01658, EC 2.5.1.1). Catalysed by geranylgeranyl diphosphate synthase, type I: HEP86_30560, HEP86_33750, HEP86_38580.
(2) Geranyl diphosphate + Isopentenyl diphosphate <=> trans,trans-Farnesyl diphosphate. Geranyl diphosphate + Isopentenyl diphosphate <=> Diphosphate + trans,trans-Farnesyl diphosphate (R02003, EC 2.5.1.10). Catalysed by geranylgeranyl diphosphate synthase, type I: HEP86_30560, HEP86_33750, HEP86_38580.
(3) trans,trans-Farnesyl diphosphate + Isopentenyl diphosphate <=> Geranylgeranyl diphosphate. trans,trans-Farnesyl diphosphate + Isopentenyl diphosphate <=> Diphosphate + Geranylgeranyl diphosphate (R02061, EC 2.5.1.29). Catalysed by geranylgeranyl diphosphate synthase, type I: HEP86_30560, HEP86_33750, HEP86_38580.

Heme biosynthesis, plants and bacteria, glutamate => heme (module M00121, partly present)
(1) L-Glutamate <=> L-Glutamyl-tRNA(Glu). tRNA(Glu) + L-Glutamate + ATP <=> L-Glutamyl-tRNA(Glu) + Diphosphate + AMP (R05578, EC 6.1.1.17). Catalysed by glutamyl-tRNA synthetase: HEP86_28640.
(2) L-Glutamyl-tRNA(Glu) <=> (S)-4-Amino-5-oxopentanoate. Reaction R04109 (HEP86_18940), as in step 1 of module M00846.
(3) (S)-4-Amino-5-oxopentanoate <=> 5-Aminolevulinate. Reaction R02272 (hemL), as in step 2 of module M00846.
(4) 5-Aminolevulinate <=> Porphobilinogen. Reaction R00036 (hemB), as in step 3 of module M00846.
(5) Porphobilinogen <=> Hydroxymethylbilane. Reaction R00084 (hemC), as in step 4 of module M00846.
(6) Hydroxymethylbilane <=> Uroporphyrinogen III. Reaction R03165 (HEP86_16080, HEP86_18930), as in step 5 of module M00846.
(7) Uroporphyrinogen III <=> Coproporphyrinogen III. Uroporphyrinogen III <=> Coproporphyrinogen III + 4 CO2 (R03197, EC 4.1.1.37). Catalysed by uroporphyrinogen decarboxylase: hemE (HEP86_30860).
(8) Coproporphyrinogen III <=> Protoporphyrinogen IX. Reaction R03220 or R06895.
(9) Protoporphyrinogen IX <=> Protoporphyrin. Protoporphyrinogen IX + 3 Oxygen <=> Protoporphyrin + 3 Hydrogen peroxide (R03222, EC 1.3.3.4). Catalysed by protoporphyrinogen/coproporphyrinogen III oxidase: hemG (HEP86_30885).
(10) Protoporphyrin <=> Heme. Protoporphyrin + Fe2+ <=> Heme + 2 H+ (R00310, EC 4.98.1.1). Catalysed by protoporphyrin/coproporphyrin ferrochelatase: HEP86_30005.

Lysine biosynthesis, DAP aminotransferase pathway, aspartate => lysine (module M00527, partly present)
(1) L-Aspartate <=> 4-Phospho-L-aspartate. Reaction R00480 (HEP86_22225), as in step 1 of module M00018.
(2) 4-Phospho-L-aspartate <=> L-Aspartate 4-semialdehyde. Reaction R02291 (HEP86_14650, HEP86_22230), as in step 2 of module M00018.
(3) L-Aspartate 4-semialdehyde <=> (2S,4S)-4-Hydroxy-2,3,4,5-tetrahydrodipicolinate. L-Aspartate 4-semialdehyde + Pyruvate <=> (2S,4S)-4-Hydroxy-2,3,4,5-tetrahydrodipicolinate + H2O (R10147, EC 4.3.3.7). Catalysed by 4-hydroxy-tetrahydrodipicolinate synthase: dapA (HEP86_10765), HEP86_12570, dapA (HEP86_29445), HEP86_32520, HEP86_38445.
(4) (2S,4S)-4-Hydroxy-2,3,4,5-tetrahydrodipicolinate <=> 2,3,4,5-Tetrahydrodipicolinate. 2,3,4,5-Tetrahydrodipicolinate + NAD+ + H2O <=> (2S,4S)-4-Hydroxy-2,3,4,5-tetrahydrodipicolinate + NADH + H+ (R04198, EC 1.17.1.8). Catalysed by 4-hydroxy-tetrahydrodipicolinate reductase: HEP86_29420. Alternatively: 2,3,4,5-Tetrahydrodipicolinate + NADP+ + H2O <=> (2S,4S)-4-Hydroxy-2,3,4,5-tetrahydrodipicolinate + NADPH + H+ (R04199, EC 1.17.1.8). Catalysed by 4-hydroxy-tetrahydrodipicolinate reductase: HEP86_29420.
(5) 2,3,4,5-Tetrahydrodipicolinate <=> LL-2,6-Diaminoheptanedioate. Reaction R07613.
(6) LL-2,6-Diaminoheptanedioate <=> meso-2,6-Diaminoheptanedioate (R02735, EC 5.1.1.7). Catalysed by diaminopimelate epimerase: HEP86_29690.
(7) meso-2,6-Diaminoheptanedioate <=> L-Lysine. meso-2,6-Diaminoheptanedioate <=> L-Lysine + CO2 (R00451, EC 4.1.1.20). Catalysed by diaminopimelate decarboxylase: HEP86_06805, HEP86_16650, lysA (HEP86_21115), lysA (HEP86_27530).

Shikimate pathway, phosphoenolpyruvate + erythrose-4P => chorismate (module M00022, partly present)
(1) Phosphoenolpyruvate + D-Erythrose 4-phosphate <=> 2-Dehydro-3-deoxy-D-arabino-heptonate 7-phosphate. Phosphoenolpyruvate + D-Erythrose 4-phosphate + H2O <=> 2-Dehydro-3-deoxy-D-arabino-heptonate 7-phosphate + Orthophosphate (R01826, EC 2.5.1.54). Catalysed by 3-deoxy-7-phosphoheptulonate synthase: HEP86_11785.
(2) 2-Dehydro-3-deoxy-D-arabino-heptonate 7-phosphate <=> 3-Dehydroquinate. 2-Dehydro-3-deoxy-D-arabino-heptonate 7-phosphate <=> 3-Dehydroquinate + Orthophosphate (R03083, EC 4.2.3.4). Catalysed by 3-dehydroquinate synthase: HEP86_08305.
(3) 3-Dehydroquinate <=> 3-Dehydroshikimate. 3-Dehydroquinate <=> 3-Dehydroshikimate + H2O (R03084, EC 4.2.1.10). Catalysed by 3-dehydroquinate dehydratase II: aroQ (HEP86_08300).
(4) 3-Dehydroshikimate <=> Shikimate. Reaction R02413.
(5) Shikimate <=> Shikimate 3-phosphate. ATP + Shikimate <=> ADP + Shikimate 3-phosphate (R02412, EC 2.7.1.71). Catalysed by shikimate kinase: HEP86_08310.
(6) Shikimate 3-phosphate <=> 5-O-(1-Carboxyvinyl)-3-phosphoshikimate. Phosphoenolpyruvate + Shikimate 3-phosphate <=> Orthophosphate + 5-O-(1-Carboxyvinyl)-3-phosphoshikimate (R03460, EC 2.5.1.19). Catalysed by 3-phosphoshikimate 1-carboxyvinyltransferase: aroA (HEP86_26935).
(7) 5-O-(1-Carboxyvinyl)-3-phosphoshikimate <=> Chorismate. 5-O-(1-Carboxyvinyl)-3-phosphoshikimate <=> Chorismate + Orthophosphate (R01714, EC 4.2.3.5). Catalysed by chorismate synthase: aroC (HEP86_08315).

Tryptophan biosynthesis, chorismate => tryptophan (module M00023, partly present)
(1) Chorismate <=> Anthranilate. Chorismate + Ammonia <=> Anthranilate + Pyruvate + H2O (R00985, EC 4.1.3.27). Catalysed by anthranilate synthase component I: HEP86_11375. Alternatively: Chorismate + L-Glutamine <=> Anthranilate + Pyruvate + L-Glutamate (R00986, EC 4.1.3.27). Catalysed by anthranilate synthase component I: HEP86_11375.
(2) Anthranilate <=> N-(5-Phospho-D-ribosyl)anthranilate. N-(5-Phospho-D-ribosyl)anthranilate + Diphosphate <=> Anthranilate + 5-Phospho-alpha-D-ribose 1-diphosphate (R01073, EC 2.4.2.18). Catalysed by anthranilate phosphoribosyltransferase: trpD (HEP86_11915).
(3) N-(5-Phospho-D-ribosyl)anthranilate <=> 1-(2-Carboxyphenylamino)-1-deoxy-D-ribulose 5-phosphate (R03509, EC 5.3.1.24). Catalysed by phosphoribosyl isomerase A: priA.
(4) 1-(2-Carboxyphenylamino)-1-deoxy-D-ribulose 5-phosphate <=> Indoleglycerol phosphate. 1-(2-Carboxyphenylamino)-1-deoxy-D-ribulose 5-phosphate <=> Indoleglycerol phosphate + CO2 + H2O (R03508, EC 4.1.1.48). Catalysed by indole-3-glycerol phosphate synthase: trpC (HEP86_11355).
(5) Indoleglycerol phosphate <=> L-Tryptophan. L-Serine + Indoleglycerol phosphate <=> L-Tryptophan + D-Glyceraldehyde 3-phosphate + H2O (R02722, EC 4.2.1.20). Catalysed by tryptophan synthase alpha chain: HEP86_11340; tryptophan synthase beta chain: trpB (HEP86_11345).

Pantothenate biosynthesis, valine/L-aspartate => pantothenate (module M00119, partly present)
(1) L-Valine <=> 3-Methyl-2-oxobutanoic acid. Reaction R01214 (HEP86_08570, HEP86_28520), as in step 5 of module M00019.
(2) 3-Methyl-2-oxobutanoic acid <=> 2-Dehydropantoate. 5,10-Methylenetetrahydrofolate + 3-Methyl-2-oxobutanoic acid + H2O <=> Tetrahydrofolate + 2-Dehydropantoate (R01226, EC 2.1.2.11). Catalysed by 3-methyl-2-oxobutanoate hydroxymethyltransferase: panB (HEP86_12510).
(3) 2-Dehydropantoate <=> (R)-Pantoate. Reaction R02472.
(4) New starting compound: L-Aspartate <=> beta-Alanine. L-Aspartate <=> beta-Alanine + CO2 (R00489, EC 4.1.1.11, 4.1.1.15). Catalysed by aspartate 1-decarboxylase: HEP86_14935; glutamate decarboxylase: HEP86_23090.
(5) (R)-Pantoate + beta-Alanine <=> Pantothenate. ATP + (R)-Pantoate + beta-Alanine <=> AMP + Diphosphate + Pantothenate (R02473, EC 6.3.2.1). Catalysed by pantoate--beta-alanine ligase: HEP86_23255.

Trehalose biosynthesis, D-glucose-1P => trehalose (module M00565, partly present)
(1) D-Glucose 1-phosphate <=> ADP-glucose. Reaction R00948.
(2) ADP-glucose <=> Amylose. Reaction R02421.
(3) Amylose <=> Starch (R02110, EC 2.4.1.18). Catalysed by 1,4-alpha-glucan branching enzyme: glgB (HEP86_27940).
(4) Starch <=> Maltodextrin. Starch + n H2O <=> (n+1) Maltodextrin (R11261, EC 3.2.1.68). Catalysed by isoamylase: glgX (HEP86_28025), glgX (HEP86_31100).
(5) Maltodextrin <=> 1-alpha-D-[(1->4)-alpha-D-Glucosyl](n-1)-alpha-D-glucopyranoside (R01824, EC 5.4.99.15). Catalysed by (1->4)-alpha-D-glucan 1-alpha-D-glucosylmutase: treY (HEP86_31090).
(6) 1-alpha-D-[(1->4)-alpha-D-Glucosyl](n-1)-alpha-D-glucopyranoside <=> alpha,alpha-Trehalose. 1-alpha-D-[(1->4)-alpha-D-Glucosyl](n-1)-alpha-D-glucopyranoside + H2O <=> alpha,alpha-Trehalose + Maltodextrin (R11256, EC 3.2.1.141). Catalysed by maltooligosyltrehalose trehalohydrolase: treZ (HEP86_31065).

Phenylalanine biosynthesis, chorismate => phenylpyruvate => phenylalanine (module M00024, partly present)
(1) Chorismate <=> Prephenate (R01715, EC 5.4.99.5). Catalysed by chorismate mutase: HEP86_33265; chorismate mutase: HEP86_06690, HEP86_24805; chorismate mutase: aroH (HEP86_09970).
(2) Prephenate <=> Phenylpyruvate. Prephenate <=> Phenylpyruvate + H2O + CO2 (R01373, EC 4.2.1.51, 4.2.1.91). Catalysed by cyclohexadienyl dehydratase: HEP86_32080; prephenate dehydratase: pheA (HEP86_21160).
(3) Phenylpyruvate <=> L-Phenylalanine. L-Phenylalanine + 2-Oxoglutarate <=> Phenylpyruvate + L-Glutamate (R00694, EC 2.6.1.1, 2.6.1.9). Catalysed by aspartate aminotransferase: HEP86_18330, HEP86_19180; histidinol-phosphate aminotransferase: HEP86_03370, HEP86_10575, HEP86_11455, hisC.
